A KEGG organism pathway
Organism: Methylophaga thalassica (Prokaryotes > Bacteria > other Gammaproteobacteria > Methylophaga)
The steps and any description are KEGG's general ones. This genome's genes are matched to them by orthology.

Reactions:
* 5-Carboxymethyl-2-hydroxymuconate <=> 5-Carboxy-2-oxohept-3-enedioate (R04379, EC 5.3.3.10). Catalysed by 5-carboxymethyl-2-hydroxymuconate isomerase: VSX76_11190.
* Phenol => 4-Hydroxybenzoate. 4-Hydroxybenzoate <=> Phenol + CO2 (R01238, EC 4.1.1.61). Catalysed by flavin prenyltransferase: VSX76_04750.

This pathway is Degradation of aromatic compounds - Methylophaga thalassica.
KEGG pathway mtha01220
Class: Pathway map

Microorganisms are known to be capable of degrading diverse chemical substances including man-made chemicals in the environment that are mostly aromatic compounds. This diagram illustrates combination patterns of reaction modules for biodegradation of aromatic compounds, consisting of three main types of ring dihydroxylation modules, followed by meta- or ortho-cleavage modules, together with an optional preprocessing module for converting methyl group to carboxyl group on the aromatic ring.
